One subsystem of Path2Models BMID000000140968, a genome-scale metabolic model of Escherichia coli (strain 55989 / EAEC): 31 reactions and 65 genes.
The model assigns no subsystems; reactions are grouped by the KEGG pathway of their KEGG reaction, so a group may be only a fragment of its pathway. Arrows are two-way because the pipeline did not curate directions.

- D-fructofuranose 1,6-bisphosphate(4-) ⇌ D-glyceraldehyde 3-phosphate + glycerone phosphate in the intracellular. D-fructose-1,6-bisphosphate D-glyceraldehyde-3-phosphate-lyase (glycerone-phosphate-forming) (EC 4.1.2.13), encoded by EC55989_2352 or EC55989_3213 or MetaCyc_GJOM_1682_MONOMER or MetaCyc_GJOM_1979_MONOMER or MetaCyc_GJOM_3070_MONOMER or MetaCyc_GJOM_2403_MONOMER or MetaCyc_GJOM_3283_MONOMER.
- pyruvate + D-glyceraldehyde 3-phosphate ⇌ 2-dehydro-3-deoxy-6-phosphonato-D-gluconate(3-) in the intracellular. 2-dehydro-3-deoxy-D-gluconate-6-phosphate D-glyceraldehyde-3-phosphate-lyase (EC 4.1.2.-, 4.1.2.14), encoded by EC55989_2028 or MetaCyc_GJOM_2065_MONOMER.
- H(+) + 2-dehydro-3-deoxy-6-phosphonato-D-gluconate(3-) + ADP ⇌ ATP + 2-dehydro-3-deoxy-D-gluconate in the intracellular. ATP:2-dehydro-3-deoxy-D-gluconate 6-phosphotransferase (EC 2.7.1.45), encoded by EC55989_3973 or MetaCyc_GJOM_4041_MONOMER.
- H2O + 2-dehydro-3-deoxy-6-phosphonato-D-gluconate(3-) ⇌ 6-phosphonatooxy-D-gluconate in the intracellular. 6-Phospho-D-gluconate hydro-lyase(2-dehydro-3-deoxy-6-phospho-D-gluconate-forming) (EC 4.2.1.12), encoded by EC55989_2029 or MetaCyc_GJOM_2066_MONOMER.
- CO(2) + D-ribulose 5-phosphate(2-) + NADPH ⇌ 6-phosphonatooxy-D-gluconate + NADP(+) in the intracellular. 6-phospho-D-gluconate:NADP+ 2-oxidoreductase (decarboxylating) (EC 1.1.1.-, 1.1.1.44), encoded by EC55989_2288 or MetaCyc_GJOM_2337_MONOMER.
- H2O + 6-O-phosphono-D-glucono-1,5-lactone ⇌ H(+) + 6-phosphonatooxy-D-gluconate in the intracellular. 6-Phospho-D-glucono-1,5-lactone lactonohydrolase (EC 3.1.1.31), encoded by EC55989_0747 or MetaCyc_GJOM_4256_MONOMER or MetaCyc_GJOM_767_MONOMER.
- H(+) + 6-phosphonatooxy-D-gluconate + ADP ⇌ ATP + D-gluconate in the intracellular. ATP:D-Gluconate 6-phosphotransferase (EC 2.7.1.12), encoded by EC55989_3846 or EC55989_4826 or MetaCyc_GJOM_3919_MONOMER or MetaCyc_GJOM_4898_MONOMER.
- H(+) + 2-dehydro-D-gluconate + NADPH ⇌ D-gluconate + NADP(+) in the intracellular. D-gluconate:NADP+ 2-oxidoreductase (EC 1.1.1.215), encoded by EC55989_4009 or MetaCyc_GJOM_4079_MONOMER.
- H(+) + D-gluconate + FAD ⇌ H(+) + FADH2 + 2-dehydro-D-gluconate in the intracellular. D-Gluconate:(acceptor) 2-oxidoreductase (EC 1.1.99.3), encoded by EC55989_4009.
- H2O + D-glucono-1,5-lactone ⇌ H(+) + D-gluconate in the intracellular. D-Glucono-1,5-lactone lactonohydrolase (EC 3.1.1.17), no gene assigned.
- H(+) + 6-O-phosphono-D-glucono-1,5-lactone + NADPH ⇌ NADP(+) + beta-D-glucose 6-phosphate(2-) in the intracellular. D-glucose-6-phosphate:NADP+ 1-oxidoreductase (EC 1.1.1.49), encoded by EC55989_2030 or MetaCyc_GJOM_2067_MONOMER.
- alpha-D-glucose 6-phosphate(2-) ⇌ beta-D-glucose 6-phosphate(2-) in the intracellular. alpha-D-Glucose 6-phosphate ketol-isomerase (EC 5.1.3.15, 5.3.1.9), encoded by EC55989_4513 or EC55989_1949.
- D-glyceraldehyde 3-phosphate + acetaldehyde ⇌ 2-deoxy-D-ribofuranose 5-phosphate(2-) in the intracellular. 2-deoxy-D-ribose-5-phosphate acetaldehyde-lyase (D-glyceraldehyde-3-phosphate-forming) (EC 4.1.2.4), encoded by EC55989_5043 or MetaCyc_GJOM_5118_MONOMER.
- H(+) + 2-deoxy-D-ribofuranose 5-phosphate(2-) + ADP ⇌ ATP + Deoxyribose in the intracellular. R02750 (EC 2.7.1.15), encoded by EC55989_4227 or EC55989_4933.
- 2-deoxy-alpha-D-ribose 1-phosphate(2-) ⇌ 2-deoxy-D-ribofuranose 5-phosphate(2-) in the intracellular. 2-deoxy-D-ribose 1-phosphate 1,5-phosphomutase (EC 5.4.2.7), encoded by EC55989_5045 or MetaCyc_GJOM_3858_MONOMER or MetaCyc_GJOM_5120_MONOMER.
- sedoheptulose 7-phosphate(2-) + D-glyceraldehyde 3-phosphate ⇌ D-xylulose 5-phosphate(2-) + D-ribose 5-phosphate in the intracellular. Sedoheptulose-7-phosphate:D-glyceraldehyde-3-phosphate glycolaldehyde transferase (EC 2.2.1.1), encoded by EC55989_2745 or EC55989_3227 or MetaCyc_GJOM_2799_MONOMER or MetaCyc_GJOM_3297_MONOMER.
- H(+) + AMP + 5-phosphoribosyl diphosphate ⇌ ATP + D-ribose 5-phosphate in the intracellular. ATP:D-ribose-5-phosphate diphosphotransferase (EC 2.7.6.1), encoded by EC55989_1303 or MetaCyc_GJOM_1327_MONOMER.
- alpha-D-ribose 1-phosphate(2-) ⇌ D-ribose 5-phosphate in the intracellular. D-Ribose 1,5-phosphomutase (EC 5.4.2.2, 5.4.2.7), encoded by EC55989_5045 or EC55989_0675 or MetaCyc_GJOM_3858_MONOMER or MetaCyc_GJOM_5120_MONOMER.
- H(+) + ADP + D-ribose 5-phosphate ⇌ ATP + beta-D-ribose in the intracellular. ATP:D-ribose 5-phosphotransferase (EC 2.7.1.15), encoded by EC55989_4227 or EC55989_4933.
- D-ribulose 5-phosphate(2-) ⇌ D-ribose 5-phosphate in the intracellular. D-ribose-5-phosphate aldose-ketose-isomerase (EC 5.3.1.20, 5.3.1.6), encoded by EC55989_3202 or EC55989_4580 or MetaCyc_GJOM_4651_MONOMER or MetaCyc_GJOM_3272_MONOMER.
- D-xylulose 5-phosphate(2-) ⇌ D-ribulose 5-phosphate(2-) in the intracellular. D-Ribulose-5-phosphate 3-epimerase (EC 5.1.3.1), encoded by EC55989_3791 or MetaCyc_GJOM_3864_MONOMER.
- D-xylulose 5-phosphate(2-) + D-erythrose 4-phosphate(2-) ⇌ D-glyceraldehyde 3-phosphate + beta-D-fructofuranose 6-phosphate(2-) in the intracellular. D-Fructose 6-phosphate:D-glyceraldehyde-3-phosphate glycolaldehyde transferase (EC 2.2.1.1), encoded by EC55989_2745 or EC55989_3227 or MetaCyc_GJOM_2799_MONOMER or MetaCyc_GJOM_3297_MONOMER.
- D-erythrose 4-phosphate(2-) + beta-D-fructofuranose 6-phosphate(2-) ⇌ sedoheptulose 7-phosphate(2-) + D-glyceraldehyde 3-phosphate in the intracellular. sedoheptulose-7-phosphate:D-glyceraldehyde-3-phosphate glyceronetransferase (EC 2.2.1.2), encoded by EC55989_0009 or EC55989_2744 or MetaCyc_GJOM_8_MONOMER or MetaCyc_GJOM_2798_MONOMER.
- H(+) + D-fructofuranose 1,6-bisphosphate(4-) + ADP ⇌ ATP + beta-D-fructofuranose 6-phosphate(2-) in the intracellular. ATP:D-fructose-6-phosphate 1-phosphotransferase (EC 2.7.1.11), encoded by EC55989_1890 or EC55989_4394 or EC55989_4403 or EC55989_4790 or MetaCyc_GJOM_1927_MONOMER or MetaCyc_GJOM_4466_MONOMER.
- H2O + D-fructofuranose 1,6-bisphosphate(4-) ⇌ beta-D-fructofuranose 6-phosphate(2-) + phosphate in the intracellular. D-Fructose-1,6-bisphosphate 1-phosphohydrolase (EC 3.1.3.11), encoded by EC55989_4403 or EC55989_4790 or EC55989_1890 or EC55989_4394 or MetaCyc_GJOM_4475_MONOMER or MetaCyc_GJOM_4862_MONOMER.
- beta-D-fructofuranose 6-phosphate(2-) ⇌ alpha-D-glucose 6-phosphate(2-) in the intracellular. alpha-D-Glucose 6-phosphate ketol-isomerase (EC 5.3.1.9), encoded by EC55989_4513 or MetaCyc_GJOM_4587_MONOMER.
- H(+) + AMP + D-fructofuranose 1,6-bisphosphate(4-) ⇌ ADP + beta-D-fructofuranose 6-phosphate(2-) in the intracellular. ADP:D-fructose-6-phosphate 1-phosphotransferase (EC 2.7.1.146), encoded by EC55989_1890 or EC55989_4394 or EC55989_4403 or EC55989_4790.
- 5-phosphoribosyl diphosphate + ADP ⇌ ATP + alpha-D-ribose 1,5-bisphosphate in the intracellular. ATP:ribose-1,5-bisphosphate phosphotransferase (EC 2.7.4.23), encoded by EC55989_4585 or MetaCyc_GJOM_4655_MONOMER.
- D-glucono-1,5-lactone + Ubiquinol ⇌ D-glucopyranose + Ubiquinone in the intracellular. D-glucose:ubiquinone oxidoreductase (EC 1.1.5.2), encoded by EC55989_0117.
- AH2 + D-glucono-1,5-lactone ⇌ D-glucopyranose + an oxidized electron acceptor in the intracellular. D-glucose:acceptor 1-oxidoreductase (EC 1.1.99.10, 1.1.99.35), encoded by EC55989_0117.
- H(+) + 2-phospho-D-glycerate + ADP ⇌ D-glycerate + ATP in the intracellular. ATP:(R)-glycerate 2-phosphotransferase (EC 2.7.1.165, 2.7.1.31), encoded by MetaCyc_GJOM_3613_MONOMER.

Subsystem: Pentose phosphate pathway